Path2Models BMID000000141945: Folate biosynthesis
Organism: Waddlia chondrophila (strain ATCC VR-1470 / WSU 86-1044)
20 reactions and 22 genes.
The model assigns no subsystems; reactions are grouped by the KEGG pathway of their KEGG reaction, so a group may be only a fragment of its pathway. Arrows are two-way because the pipeline did not curate directions.

1. chorismate:L-glutamine aminotransferase (MNXR30623_i), EC 2.6.1.85
   chorismate(2-) + L-glutamine zwitterion <-> 4-amino-4-deoxychorismate(1-) + L-glutamate  (intracellular)
   Genes: wcw_0386 or MetaCyc_GHGA_1111_MONOMER or MetaCyc_GHGA_1701_MONOMER or MetaCyc_GHGA_386_MONOMER or MetaCyc_GHGA_1544_MONOMER
   KEGG R01716

2. 4-amino-4-deoxychorismate pyruvate-lyase (MNXR467_i), EC 4.1.3.38
   H(+) + pyruvate + 4-aminobenzoate <-> 4-amino-4-deoxychorismate(1-)  (intracellular)
   Genes: wcw_0389 or MetaCyc_GHGA_389_MONOMER
   KEGG R05553

3. Tetrahydrofolyl-[Glu](n):L-glutamate gamma-ligase (ADP-forming) (MNXR36005_i), EC 6.3.2.17
   Tetrahydrofolyl-[Glu](n) + ATP + L-glutamate <-> Tetrahydrofolyl-[Glu](n) + ADP + phosphate  (intracellular)
   Genes: wcw_0791
   KEGG R04241

4. Tetrahydrofolate:L-glutamate gamma-ligase (ADP-forming) (MNXR55940_i), EC 6.3.2.17
   ATP + (6S)-5,6,7,8-tetrahydrofolate + L-glutamate <-> a tetrahydrofolate-glutamate + ADP + phosphate  (intracellular)
   Genes: wcw_0791
   KEGG R00942

5. 7,8-dihydropteroate:L-glutamate ligase (ADP-forming) (MNXR32670_i), EC 6.3.2.12, 6.3.2.17
   H(+) + dihydrofolate(2-) + ADP + phosphate <-> ATP + L-glutamate + 7,8-dihydropteroate  (intracellular)
   Genes: wcw_0791 or MetaCyc_GHGA_791_MONOMER
   KEGG R02237

6. 2-amino-4-hydroxy-6-hydroxymethyl-7,8-dihydropteridine-diphosphate:4-aminobenzoate 2-amino-4-hydroxydihydropteridine-6-methenyltransferase (MNXR55231_i), EC 2.5.1.15
   2-Amino-4-hydroxy-6-hydroxymethyl-7,8-dihydropteridine diphosphate + 4-aminobenzoate <-> diphosphate(3-) + 7,8-dihydropteroate  (intracellular)
   Genes: wcw_0784 or MetaCyc_GHGA_784_MONOMER
   KEGG R03067

7. 2-amino-4-hydroxy-6-hydroxymethyl-7,8-dihydropteridine:4-aminobenzoate 2-amino-4-hydroxydihydropteridine-6-methenyltransferase (MNXR1587_i), EC 2.5.1.15
   H2O + 7,8-dihydropteroate <-> 4-aminobenzoate + 2-amino-6-(hydroxymethyl)-7,8-dihydropteridin-4-ol  (intracellular)
   Genes: wcw_0784
   KEGG R03066

8. ATP:2-amino-4-hydroxy-6-hydroxymethyl-7,8-dihydropteridine 6'-pyrophosphotransferase (MNXR55638_i), EC 2.7.6.3
   H(+) + 2-Amino-4-hydroxy-6-hydroxymethyl-7,8-dihydropteridine diphosphate + AMP <-> ATP + 2-amino-6-(hydroxymethyl)-7,8-dihydropteridin-4-ol  (intracellular)
   Genes: wcw_1551 or MetaCyc_GHGA_1551_MONOMER
   KEGG R03503

9. 2-amino-4-hydroxy-6-(D-erythro-1,2,3-trihydroxypropyl)-7,8-dihydropteridine glycolaldehyde-lyase (MNXR1567_i), EC 4.1.2.25
   7,8-dihydroneopterin <-> glycolaldehyde + 2-amino-6-(hydroxymethyl)-7,8-dihydropteridin-4-ol  (intracellular)
   Genes: wcw_0637 or MetaCyc_GHGA_637_MONOMER
   KEGG R03504

10. R04638 (MNXR1717_i), EC 3.6.1.-, 3.6.1.n4
   H2O + 7,8-dihydroneopterin 3'-triphosphate(4-) <-> H(+) + diphosphate(3-) + 7,8-dihydroneopterin 3'-phosphate(2-)  (intracellular)
   KEGG R04638

11. R04621 (MNXR1716_i), EC 3.6.1.-
   phosphate + 7,8-dihydroneopterin <-> 7,8-dihydroneopterin 3'-phosphate(2-) + H2O  (intracellular)
   KEGG R04621

12. GTP 8,9-hydrolase (MNXR59148_i), EC 3.5.4.16
   H(+) + H2O + GTP <-> Formamidopyrimidine nucleoside triphosphate  (intracellular)
   Genes: wcw_1451
   KEGG R00428

13. formamidopyrimidine nucleoside triphosphate amidohydrolase (MNXR59764_i), EC 3.5.4.16
   H2O + Formamidopyrimidine nucleoside triphosphate <-> 2 H(+) + formate + triaminopyrimidine triphosphate  (intracellular)
   Genes: wcw_1451
   KEGG R05046

14. 2,5-Diaminopyrimidine nucleoside triphosphate mutase (MNXR59765_i), EC 3.5.4.16
   H(+) + triaminopyrimidine triphosphate <-> 2,5-Diamino-6-(5'-triphosphoryl-3',4'-trihydroxy-2'-oxopentyl)- amino-4-oxopyrimidine  (intracellular)
   Genes: wcw_1451
   KEGG R05048

15. 2-Amino-4-hydroxy-6-(erythro-1,2,3-trihydroxypropyl) dihydropteridine triphosphate hydrolase (MNXR59688_i), EC 3.5.4.16
   H(+) + H2O + 7,8-dihydroneopterin 3'-triphosphate(4-) <-> 2,5-Diamino-6-(5'-triphosphoryl-3',4'-trihydroxy-2'-oxopentyl)- amino-4-oxopyrimidine  (intracellular)
   Genes: wcw_1451
   KEGG R04639

16. 6-carboxy-5,6,7,8-tetrahydropterin ammonia-lyase (MNXR61298_i), EC 4.3.99.3
   H(+) + 6-carboxy-5,6,7,8-tetrahydropterin <-> NH4(+) + 7-carboxy-7-deazaguanine  (intracellular)
   Genes: wcw_1242
   KEGG R10002

17. 7-carboxy-7-carbaguanine:ammonia ligase (ADP-forming) (MNXR19155_i), EC 6.3.4.20
   H(+) + H2O + 7-cyano-7-deazaguanine + ADP + phosphate <-> NH4(+) + ATP + 7-carboxy-7-deazaguanine  (intracellular)
   Genes: wcw_1243 or wcw_1328
   KEGG R09978

18. 7-aminomethyl-7-carbaguanine:NADP+ oxidoreductase (MNXR8748_i), EC 1.7.1.13
   3 H(+) + 7-cyano-7-deazaguanine + 2 NADPH <-> 7-ammoniomethyl-7-deazaguanine + 2 NADP(+)  (intracellular)
   Genes: wcw_0365 or MetaCyc_GHGA_365_MONOMER
   KEGG R07605

19. 5,6,7,8-tetrahydrofolate:NADP+ oxidoreductase (MNXR1561_i), EC 1.5.1.3
   H(+) + dihydrofolate(2-) + NADPH <-> NADP(+) + (6S)-5,6,7,8-tetrahydrofolate  (intracellular)
   KEGG R00939

20. 2-amino-4-hydroxy-6-(erythro-1,2,3-trihydroxypropyl) dihydropteridine triphosphate lyase (MNXR4511_i), EC 4.2.3.12
   H(+) + triphosphate(4-) + 6-pyruvoyl-5,6,7,8-tetrahydropterin <-> H(+) + 7,8-dihydroneopterin 3'-triphosphate(4-)  (intracellular)
   Genes: MetaCyc_GHGA_861_MONOMER
   KEGG R04286

Genes: wcw_0386, MetaCyc_GHGA_1111_MONOMER, MetaCyc_GHGA_1701_MONOMER, MetaCyc_GHGA_386_MONOMER, MetaCyc_GHGA_1544_MONOMER, wcw_0389, MetaCyc_GHGA_389_MONOMER, wcw_0791, MetaCyc_GHGA_791_MONOMER, wcw_0784, MetaCyc_GHGA_784_MONOMER, wcw_1551, MetaCyc_GHGA_1551_MONOMER, wcw_0637, MetaCyc_GHGA_637_MONOMER, wcw_1451, wcw_1242, wcw_1243, wcw_1328, wcw_0365, MetaCyc_GHGA_365_MONOMER, MetaCyc_GHGA_861_MONOMER